One subsystem of AGORA2 Escherichia coli PA19, a genome-scale metabolic model of Escherichia coli PA19, version 2.01: 11 reactions and 12 genes.

1. Acetyl Coenzyme A C-Acetyltransferase, EC 2.3.1.9
   2 Acetyl-CoA ⇌ Acetoacetyl-CoA + CoA  (cytosol)
   Genes: (BB98_RS02615 or BB98_RS10485) or (BB98_RS07995 or BB98_RS02615 or BB98_RS10485)

2. anthranilate synthase, EC 4.1.3.27
   chorismate + L-glutamine → anthranilate + L-glutamate + H+ + Pyruvate  (cytosol)
   Genes: 1051351.3.1723_2_5.peg or 1051351.3.1724_1.peg

3. anthranilate phosphoribosyltransferase, EC 2.4.2.18
   anthranilate + 5-Phospho-alpha-D-ribose 1-diphosphate → Diphosphate + N-(5-Phospho-D-ribosyl)anthranilate  (cytosol)
   Genes: 1051351.3.1723_2_5.peg

4. phosphoribosylanthranilate isomerase, EC 5.3.1.24
   N-(5-Phospho-D-ribosyl)anthranilate ⇌ 1-(2-Carboxyphenylamino)-1-deoxy-D-ribulose 5-phosphate  (cytosol)
   Genes: 1051351.3.1722_9_6.peg

5. indole-3-glycerol-phosphate synthase, EC 4.1.1.48
   1-(2-Carboxyphenylamino)-1-deoxy-D-ribulose 5-phosphate + H+ → C-(3-Indolyl)-glycerol 3-phosphate + CO2 + H2O  (cytosol)
   Genes: 1051351.3.1722_9_6.peg

6. tryptophan synthase (indoleglycerol phosphate), EC 4.2.1.20
   C-(3-Indolyl)-glycerol 3-phosphate + L-serine → Glyceraldehyde 3-phosphate + H2O + L-tryptophan  (cytosol)
   Genes: 1051351.3.1720_10.peg or 1051351.3.1721_11.peg

7. (1S,2R)-1-C-(indol-3-yl)glycerol 3-phosphate, EC 4.2.1.20
   C-(3-Indolyl)-glycerol 3-phosphate ⇌ Glyceraldehyde 3-phosphate + Indole  (cytosol)
   Genes: BB98_RS15980 and BB98_RS15975

8. tryptophan synthase (indole), EC 4.2.1.122, 4.2.1.20
   Indole + L-serine → H2O + L-tryptophan  (cytosol)
   Genes: BB98_RS15980 and BB98_RS15975

9. Tryptophan 2-monooxygenase, EC 1.13.12.3
   O2 + L-tryptophan → CO2 + H2O + Indole-3-acetamide  (cytosol)

10. Tryptophanase (L-tryptophan) irreversible
   H2O + L-tryptophan → Indole + Ammonium + Pyruvate  (cytosol)

11. anthranilate synthase 2, EC 4.1.3.27
   chorismate + Ammonium → anthranilate + H2O + H+ + Pyruvate  (cytosol)
   Genes: BB98_RS15960 and BB98_RS15965

Genes: BB98_RS02615, BB98_RS10485, BB98_RS07995, 1051351.3.1723_2_5.peg, 1051351.3.1724_1.peg, BB98_RS15960, BB98_RS15965, 1051351.3.1722_9_6.peg, 1051351.3.1720_10.peg, 1051351.3.1721_11.peg, BB98_RS15980, BB98_RS15975

Subsystem: Tryptophan metabolism